One subsystem of Lactobacillus acidophilus strain VKMV-2020D (Tjmoutinho/Lactobacillus), a genome-scale metabolic model of Lactobacillus acidophilus: 25 reactions.
The model file names no subsystems; reactions are grouped by the subsystem or pathway that their identifiers have in BiGG, VMH, KEGG or MetaCyc, so a group may be only a fragment of its pathway.

- Hydrogenobyrinate -> 3 H+ + Precorrin 8 in the cytosol. Precorrin 8X 11,12-methylmutase (EC 5.4.1.2, 5.4.99.61), no gene assigned.
- CO2 + 2 S-Adenosyl-homocysteine + 2 H+ + Precorrin 8 -> 2 S-Adenosyl-L-methionine + Precorrin 6B in the cytosol. S-Adenosyl-L-methionine:1-precorrin-6Y C5,15-methyltransferase (C-12-decarboxylating) (EC 2.1.1.132), no gene assigned.
- 2 S-Adenosyl-L-methionine + UroporphyrinogenIII -> 2 S-Adenosyl-homocysteine + H+ + Precorrin 2 in the cytosol. S-Adenosyl-L-methionine:uroporphyrin-III C-methyltransferase (EC 2.1.1.107), no gene assigned.
- S-Adenosyl-homocysteine + H+ + Precorrin 3A -> S-Adenosyl-L-methionine + Precorrin 2 in the cytosol. S-Adenosyl-L-methionine:precorrin-4 C20-methyltransferase (EC 2.1.1.130), no gene assigned.
- NAD + Precorrin 2 -> NADH + 2 H+ + Sirohydrochlorin in the cytosol. S-Adenosyl-L-methionine:uroporphyrin-III C-methyltransferase (EC 1.3.1.76), no gene assigned.
- Sirohydrochlorin + Fe2+ -> 2 H+ + Siroheme in the cytosol. S-Adenosyl-L-methionine:uroporphyrin-III C-methyltransferase (EC 4.99.1.4), no gene assigned.
- S-Adenosyl-homocysteine + Acetate + 2 H+ + Precorrin 6A -> H2O + S-Adenosyl-L-methionine + Precorrin 5 in the cytosol. Precorrin 5 <=> Precorrin 6X (EC 2.1.1.152), no gene assigned.
- S-Adenosyl-homocysteine + H+ + Precorrin 5 -> S-Adenosyl-L-methionine + Precorrin 4 in the cytosol. S-adenosyl-L-methionine:precorrin-4 C11 methyltransferase (EC 2.1.1.133), no gene assigned.
- S-Adenosyl-homocysteine + 2 H+ + Precorrin 4 -> S-Adenosyl-L-methionine + Precorrin 3B in the cytosol. S-Adenosyl-L-methionine:precorrin-3B C17-methyltransferase (EC 2.1.1.131), no gene assigned.
- NADP + Precorrin 6B -> NADPH + H+ + Precorrin 6A in the cytosol. precorrin-6Y:NADP+ oxidoreductase (EC 1.3.1.54), no gene assigned.
- 2 H2O + 4 fe3 -> O2 + 4 H+ + 4 Fe2+ in the cytosol. Fe(II):oxygen oxidoreductase (EC 1.16.3.1), no gene assigned.
- ADP + Phosphate + 2 H+ + Cob(II)yrinate diamide -> H2O + ATP + Co2+ + Hydrogenobyrinate diamide in the cytosol. hydrogenobyrinic-acid-a,c-diamide:cobalt cobalt-ligase (ADP-forming) (EC 6.6.1.2), no gene assigned.
- ATP + H+ + Cobinamide -> Triphosphate + Adenosyl cobinamide in the cytosol. ATP:cobinamide Cobeta-adenosyltransferase (EC 2.5.1.17), no gene assigned.
- Triphosphate + Adenosyl cobyrinate diamide -> ATP + H+ + Cob(I)yrinate diamide in the cytosol. ATP:cob(I)yrinic acid-a,c-diamide Cobeta-adenosyltransferase (EC 2.5.1.17), no gene assigned.
- GTP + Adenosyl cobinamide -> GDP + H+ + Adenosyl cobinamide phosphate in the cytosol. rxn04413 (EC 2.7.1.156), no gene assigned.
- GTP + Adenosyl cobinamide phosphate -> PPi + H+ + Adenosylcobinamide-GDP in the cytosol. Adenosyl cobinamide phosphate guanyltransferase (EC 2.7.7.62), no gene assigned.
- alpha-Ribazole + Adenosylcobinamide-GDP -> H+ + GMP + Calomide in the cytosol. Adenosylcobalamin 5'-phosphate synthase (EC 2.7.8.26), no gene assigned.
- ADP + Phosphate + H+ + Adenosyl cobinamide -> ATP + 1-Aminopropan-2-ol + Adenosylcobyric acid in the cytosol. adenosylcobyric acid:(R)-1-aminopropan-2-ol ligase (ADP-forming) (EC 6.3.1.10), no gene assigned.
- 4 ADP + 4 Phosphate + 4 L-Glutamate + 4 H+ + Adenosylcobyric acid -> 4 H2O + 4 ATP + 4 L-Glutamine + Adenosyl cobyrinate diamide in the cytosol. adenosylcobyric acid synthase (glutamine-hydrolysing) (EC 6.3.5.10), no gene assigned.
- Heme + 2 H+ -> Protoporphyrin + Fe2+ in the cytosol. protoheme ferro-lyase (protoporphyrin-forming) (EC 4.99.1.1), no gene assigned.
- 6 H2O + 2 Protoporphyrin -> 3 O2 + 2 ProtoporphyrinogenIX in the cytosol. Protoporphyrinogen-IX:oxygen oxidoreductase (EC 1.3.3.4), no gene assigned.
- 2 H2O + 2 CO2 + ProtoporphyrinogenIX -> O2 + 2 H+ + CoproporphyrinogenIII in the cytosol. Coproporphyrinogen:oxygen oxidoreductase(decarboxylating) (EC 1.3.3.3), no gene assigned.
- 4 CO2 + CoproporphyrinogenIII -> 4 H+ + UroporphyrinogenIII in the cytosol. Uroporphyrinogen-III carboxy-lyase (EC 4.1.1.37), no gene assigned.
- Nicotinate ribonucleotide + Dimethylbenzimidazole -> H+ + Niacin + alpha-Ribazole 5'-phosphate in the cytosol. Nicotinate-nucleotide:dimethylbenzimidazole phospho-D-ribosyltransferase (EC 2.4.2.21), no gene assigned.
- H2O + alpha-Ribazole 5'-phosphate -> Phosphate + alpha-Ribazole in the cytosol. alpha-ribazole 5-phosphate phosphatase (EC 3.1.3.73), no gene assigned.

Subsystem: Porphyrin and chlorophyll metabolism